1505 (RamanLab/minRerouting): Transport, Inner Membrane (part 1 of 3)
Organism: Escherichia coli str. K-12 substr. MG1655
366 reactions and 299 genes.

reaction | equation | compartment | EC | gene rule | PMID
NMNt7pp: NMN transport via NMN glycohydrolase (periplasm) | NMN [periplasm] + H2O [cytosol] -> H+ [cytosol] + Alpha-D-Ribose 5-phosphate [cytosol] + Nicotinamide [cytosol] | several | 3.2.2.14 | - | -
PYRt2rpp: Pyruvate reversible transport via proton symport (periplasm) | Pyruvate [periplasm] + H+ [periplasm] <-> H+ [cytosol] + Pyruvate [cytosol] | several | - | - | -
XANtpp: Xanthine reversible transport (periplasm) | Xanthine [periplasm] <-> Xanthine [cytosol] | several | - | - | -
SUCptspp: Sucrose transport via PEP:Pyr  (periplasm) | Phosphoenolpyruvate [cytosol] + Sucrose [periplasm] -> Pyruvate [cytosol] + Sucrose 6-phosphate [cytosol] | several | - | crr [b2417] and ptsH [b2415] and ptsI [b2416] and murP [b2429] | -
TAURabcpp: Taurine transport via ABC system (periplasm) | ATP [cytosol] + H2O [cytosol] + Taurine [periplasm] -> H+ [cytosol] + ADP [cytosol] + Phosphate [cytosol] + Taurine [cytosol] | several | 3.6.3.36 | tauA [b0365] and tauC [b0367] and tauB [b0366] | -
THMDt2pp_copy1: Thymidine transport in via proton symport (periplasm) | H+ [periplasm] + Thymidine [periplasm] -> H+ [cytosol] + Thymidine [cytosol] | several | - | nupG [b2964] or nupC [b2393] | -
THMDt2pp_copy2: Thymidine transport in via proton symport (periplasm) | H+ [periplasm] + Thymidine [periplasm] <-> H+ [cytosol] + Thymidine [cytosol] | several | - | xapB [b2406] | -
AKGt2rpp: 2-oxoglutarate reversible transport via symport (periplasm) | H+ [periplasm] + 2-Oxoglutarate [periplasm] <-> H+ [cytosol] + 2-Oxoglutarate [cytosol] | several | - | kgtP [b2587] | -
XYLt2pp: D-xylose transport in via proton symport (periplasm) | H+ [periplasm] + D-Xylose [periplasm] -> H+ [cytosol] + D-Xylose [cytosol] | several | - | xylE [b4031] | -
THMabcpp: Thiamine transport via ABC system (periplasm) | ATP [cytosol] + H2O [cytosol] + Thiamin [periplasm] -> H+ [cytosol] + ADP [cytosol] + Phosphate [cytosol] + Thiamin [cytosol] | several | - | thiQ [b0066] and thiB [b0068] and thiP [b0067] | -
TREptspp: Trehalose transport via PEP:Pyr PTS (periplasm) | Phosphoenolpyruvate [cytosol] + Trehalose [periplasm] -> Alpha,alpha'-Trehalose 6-phosphate [cytosol] + Pyruvate [cytosol] | several | 2.7.1.69 | crr [b2417] and treB [b4240] and ptsI [b2416] and ptsH [b2415] | -
URIt2pp_copy1: Uridine transport in via proton symport (periplasm) | Uridine [periplasm] + H+ [periplasm] -> H+ [cytosol] + Uridine [cytosol] | several | - | nupG [b2964] or nupC [b2393] | -
URIt2pp_copy2: Uridine transport in via proton symport (periplasm) | Uridine [periplasm] + H+ [periplasm] <-> H+ [cytosol] + Uridine [cytosol] | several | - | xapB [b2406] | -
XTSNt2rpp: Xanthosine transport via proton symport (periplasm) | H+ [periplasm] + Xanthosine [periplasm] <-> H+ [cytosol] + Xanthosine [cytosol] | several | - | xapB [b2406] | -
XYLabcpp: D-xylose transport via ABC system (periplasm) | ATP [cytosol] + D-Xylose [periplasm] + H2O [cytosol] -> H+ [cytosol] + ADP [cytosol] + Phosphate [cytosol] + D-Xylose [cytosol] | several | - | xylH [b3568] and xylF [b3566] and xylG [b3567] | -
XYLUt2pp: L-xylulose transport in via proton symport (periplasm) | H+ [periplasm] + L-Xylulose [periplasm] -> H+ [cytosol] + L-Xylulose [cytosol] | several | - | yiaM [b3577] and yiaN [b3578] and yiaO [b3579] | -
CBL1abcpp: Cob(1)alamin transport via ABC system (periplasm) | ATP [cytosol] + H2O [cytosol] + Cob(I)alamin [periplasm] -> H+ [cytosol] + Cob(I)alamin [cytosol] + ADP [cytosol] + Phosphate [cytosol] | several | 3.6.3.33 | btuD [b1709] and btuF [b0158] and btuC [b1711] | -
ACACt2pp: Acetoacetate transport via proton symport  (periplasm) | H+ [periplasm] + Acetoacetate [periplasm] <-> H+ [cytosol] + Acetoacetate [cytosol] | several | - | atoE [b2223] | -
ACGAptspp: N-Acetyl-D-glucosamine transport via PEP:Pyr PTS  (periplasm) | Phosphoenolpyruvate [cytosol] + N-Acetyl-D-glucosamine [periplasm] -> N-Acetyl-D-glucosamine 6-phosphate [cytosol] + Pyruvate [cytosol] | several | - | (ptsI [b2416] and crr [b2417] and ptsH [b2415] and ptsG [b1101]) or (ptsH [b2415] and ptsI [b2416] and nagE [b0679]) | -
ACMANAptspp: N-acetyl-D-mannosamine transport via PTS  (periplasm) | Phosphoenolpyruvate [cytosol] + N-Acetyl-D-mannosamine [periplasm] -> N-Acetyl-D-mannosamine 6-phosphate [cytosol] + Pyruvate [cytosol] | several | - | ptsH [b2415] and manY [b1818] and ptsI [b2416] and manX [b1817] and manZ [b1819] | -
ACNAMt2pp: N-acetylneuraminate proton symport (periplasm) | N-Acetylneuraminate [periplasm] + H+ [periplasm] -> H+ [cytosol] + N-Acetylneuraminate [cytosol] | several | - | nanT [b3224] | -
DAPabcpp: M-diaminopimelic acid ABC transport (periplasm) | ATP [cytosol] + Meso-2,6-Diaminoheptanedioate [periplasm] + H2O [cytosol] -> H+ [cytosol] + ADP [cytosol] + Phosphate [cytosol] + Meso-2,6-Diaminoheptanedioate [cytosol] | several | - | - | -
CO2tpp: CO2 transporter via diffusion (periplasm) | CO2 [periplasm] <-> CO2 [cytosol] | several | - | none (spontaneous) | -
DHAtpp: Dihydroxyacetone transport via facilitated diffusion (periplasm) | Dihydroxyacetone [periplasm] <-> Dihydroxyacetone [cytosol] | several | - | - | -
ASCBptspp: L-ascorbate transport via PEP:Pyr PTS (periplasm) | Phosphoenolpyruvate [cytosol] + L-Ascorbate [periplasm] -> L-ascorbate-6-phosphate [cytosol] + Pyruvate [cytosol] | several | - | ulaC [b4195] and ulaA [b4193] and ptsH [b2415] and ptsI [b2416] and ulaB [b4194] | -
ASNt2rpp: L-asparagine reversible transport via proton symport (periplasm) | H+ [periplasm] + L-Asparagine [periplasm] <-> H+ [cytosol] + L-Asparagine [cytosol] | several | - | ansP [b1453] | -
ASPabcpp: L-aspartate transport via ABC system (periplasm) | ATP [cytosol] + L-Aspartate [periplasm] + H2O [cytosol] -> H+ [cytosol] + ADP [cytosol] + L-Aspartate [cytosol] + Phosphate [cytosol] | several | 3.6.3.21 | gltJ [b0654] and gltL [b0652] and gltI [b0655] and gltK [b0653] | -
SUCASPtpp: Succinate:aspartate antiporter (periplasm) | L-Aspartate [periplasm] + Succinate [cytosol] <-> Succinate [periplasm] + L-Aspartate [cytosol] | several | - | dcuA [b4138] or dcuB [b4123] or dcuC [b0621] | -
ASPtpp: L-aspartate uptake via facillitated diffusion | L-Aspartate [periplasm] <-> L-Aspartate [cytosol] | several | - | dauA [b1206] | -
SUCCt2_2pp: Succinate transport via proton symport (2 H) (periplasm) | 2 H+ [periplasm] + Succinate [periplasm] -> 2 H+ [cytosol] + Succinate [cytosol] | several | - | dctA [b3528] or satP [b0010] | -
SUCFUMtpp: Succinate:fumarate antiporter (periplasm) | Fumarate [periplasm] + Succinate [cytosol] <-> Succinate [periplasm] + Fumarate [cytosol] | several | - | dcuB [b4123] or dcuC [b0621] or dcuA [b4138] | -
FUMt1pp: Fumarate transport via diffusion in (periplasm) | Fumarate [periplasm] <-> Fumarate [cytosol] | several | - | dauA [b1206] | -
TARTRt7pp: Tartrate/succinate antiporter (periplasm) | L-tartrate [periplasm] + Succinate [cytosol] <-> L-tartrate [cytosol] + Succinate [periplasm] | several | - | ttdT [b3063] | -
SUCCt2_3pp: Succintate transport via proton symport (3 H) (periplasm) | 3 H+ [periplasm] + Succinate [periplasm] -> 3 H+ [cytosol] + Succinate [cytosol] | several | - | dcuB [b4123] or dcuA [b4138] | -
CITt7pp: Citrate transport via succinate antiport (periplasm) | Citrate [periplasm] + Succinate [cytosol] -> Succinate [periplasm] + Citrate [cytosol] | several | - | citT [b0612] | -
CITt3pp: Citrate transport out via proton antiport (periplasm) | H+ [periplasm] + Citrate [cytosol] -> H+ [cytosol] + Citrate [periplasm] | several | - | - | -
SUCMALtpp: Succinate:malate antiporter (periplasm) | L-Malate [periplasm] + Succinate [cytosol] <-> Succinate [periplasm] + L-Malate [cytosol] | several | - | dcuA [b4138] or dcuB [b4123] or dcuC [b0621] | -
MALt3pp: L-malate transport out via proton antiport (periplasm) | H+ [periplasm] + L-Malate [cytosol] -> H+ [cytosol] + L-Malate [periplasm] | several | - | - | -
MALt2_2pp: Malate transport via proton symport (2 H) (periplasm) | 2 H+ [periplasm] + L-Malate [periplasm] -> 2 H+ [cytosol] + L-Malate [cytosol] | several | - | dctA [b3528] | -
MALt2_3pp: Malate transport via proton symport (3 H) (periplasm) | 3 H+ [periplasm] + L-Malate [periplasm] -> 3 H+ [cytosol] + L-Malate [cytosol] | several | - | dcuB [b4123] or dcuA [b4138] | -
SUCTARTtpp: Succinate:D-tartrate antiporter (periplasm) | Succinate [cytosol] + D-tartrate [periplasm] <-> Succinate [periplasm] + D-tartrate [cytosol] | several | - | dcuB [b4123] | -
SUCCt1pp: Succinate transport via diffusion in (periplasm) | Succinate [periplasm] <-> Succinate [cytosol] | several | - | dauA [b1206] | -
ASPt2pp: L-aspartate transport in via proton symport (periplasm) | H+ [periplasm] + L-Aspartate [periplasm] -> H+ [cytosol] + L-Aspartate [cytosol] | several | - | gltP [b4077] | -
ASPt2_2pp: Aspartate transport via proton symport (2 H) (periplasm) | 2 H+ [periplasm] + L-Aspartate [periplasm] -> 2 H+ [cytosol] + L-Aspartate [cytosol] | several | - | dctA [b3528] | -
ASPt2_3pp: L-asparate transport via proton symport (3 H) (periplasm) | 3 H+ [periplasm] + L-Aspartate [periplasm] -> 3 H+ [cytosol] + L-Aspartate [cytosol] | several | - | dcuA [b4138] or dcuB [b4123] | -
GALCTt2rpp: D-galactarte transport via proton symport, reversible (periplasm) | H+ [periplasm] + D-Galactarate [periplasm] <-> H+ [cytosol] + D-Galactarate [cytosol] | several | - | gudP [b2789] or garP [b3127] | -
GALt2pp: D-galactose transport in via proton symport (periplasm) | H+ [periplasm] + D-Galactose [periplasm] -> H+ [cytosol] + D-Galactose [cytosol] | several | - | galP [b2943] | -
SBTptspp: D-sorbitol transport via PEP:Pyr PTS (periplasm) | Phosphoenolpyruvate [cytosol] + D-Sorbitol [periplasm] -> D-Sorbitol 6-phosphate [cytosol] + Pyruvate [cytosol] | several | - | ptsI [b2416] and srlB [b2704] and srlE [b2703] and srlA [b2702] and ptsH [b2415] | -
ACALDtpp: Acetaldehyde reversible transport (periplasm) | Acetaldehyde [periplasm] <-> Acetaldehyde [cytosol] | several | - | none (spontaneous) | -
ACt2rpp: Acetate reversible transport via proton symport (periplasm) | H+ [periplasm] + Acetate [periplasm] <-> H+ [cytosol] + Acetate [cytosol] | several | - | satP [b0010] | -
ACt4pp: Na+/Acetate symport (periplasm) | Sodium [periplasm] + Acetate [periplasm] -> Acetate [cytosol] + Sodium [cytosol] | several | - | actP [b4067] | -
ADEt2rpp: Adenine transport via proton symport (reversible) (periplasm) | H+ [periplasm] + Adenine [periplasm] <-> H+ [cytosol] + Adenine [cytosol] | several | - | xanP [b3654] or adeP [b3714] or adeQ [b3664] | -
ADNt2pp_copy1: Adenosine transport in via proton symport (periplasm) | H+ [periplasm] + Adenosine [periplasm] -> H+ [cytosol] + Adenosine [cytosol] | several | - | nupG [b2964] or nupC [b2393] | -
ADNt2pp_copy2: Adenosine transport in via proton symport (periplasm) | H+ [periplasm] + Adenosine [periplasm] <-> H+ [cytosol] + Adenosine [cytosol] | several | - | xapB [b2406] | -
ALLabcpp: D-allose transport via ABC system (periplasm) | D-Allose [periplasm] + ATP [cytosol] + H2O [cytosol] -> H+ [cytosol] + D-Allose [cytosol] + ADP [cytosol] + Phosphate [cytosol] | several | - | alsA [b4087] and alsB [b4088] and alsC [b4086] | -
ALLTNt2rpp: Allantoin transport in via proton symport (periplasm) | H+ [periplasm] + Allantoin [periplasm] <-> H+ [cytosol] + Allantoin [cytosol] | several | - | allW [b0511] | -
GUAtpp: Guanine transport via diffusion (periplasm) | Guanine [periplasm] <-> Guanine [cytosol] | several | - | ghxQ [b4464] or ghxP [b4064] | -
HYXNtpp: Hypoxanthine transport (periplasm) | Hypoxanthine [periplasm] <-> Hypoxanthine [cytosol] | several | - | ghxP [b4064] or ghxQ [b4464] | -
NACtpp: Nicotinic acid uptake (periplasm) | Nicotinate [periplasm] -> Nicotinate [cytosol] | several | - | - | -
CRNt7pp: Carnitine/butyrobetaine antiporter (periplasm) | Gamma-butyrobetaine [cytosol] + L-Carnitine [periplasm] -> Gamma-butyrobetaine [periplasm] + L-Carnitine [cytosol] | several | - | caiT [b0040] | -
CRNt2rpp: L-carnitine outward transport (H+ antiport) | H+ [periplasm] + L-Carnitine [periplasm] <-> H+ [cytosol] + L-Carnitine [cytosol] | several | - | proP [b4111] | -
DGSNt2pp: Deoxyguanosine transport in via proton symport (periplasm) | H+ [periplasm] + Deoxyguanosine [periplasm] -> H+ [cytosol] + Deoxyguanosine [cytosol] | several | - | nupG [b2964] | -
DINSt2pp: Deoxyinosine transport in via proton symport (periplasm) | Deoxyinosine [periplasm] + H+ [periplasm] -> H+ [cytosol] + Deoxyinosine [cytosol] | several | - | nupG [b2964] | -
DURIt2pp: Deoxyuridine transport in via proton symport (periplasm) | H+ [periplasm] + Deoxyuridine [periplasm] -> H+ [cytosol] + Deoxyuridine [cytosol] | several | - | nupC [b2393] or nupG [b2964] | -
FRUptspp: D-fructose transport via PEP:Pyr PTS (periplasm) | Phosphoenolpyruvate [cytosol] + D-Fructose [periplasm] -> D-Fructose 1-phosphate [cytosol] + Pyruvate [cytosol] | several | - | ptsH [b2415] and fruA [b2167] and fruB [b2169] and ptsI [b2416] | -
FUCtpp: L-fucose transport via proton symport (periplasm) | H+ [periplasm] + L-Fucose [periplasm] <-> H+ [cytosol] + L-Fucose [cytosol] | several | - | fucP [b2801] | -
FUMt2_2pp: Fumarate transport via proton symport (2 H) (periplasm) | Fumarate [periplasm] + 2 H+ [periplasm] -> 2 H+ [cytosol] + Fumarate [cytosol] | several | - | dctA [b3528] | -
FUMt2_3pp: Fumarate transport via proton symport (3 H) (periplasm) | Fumarate [periplasm] + 3 H+ [periplasm] -> 3 H+ [cytosol] + Fumarate [cytosol] | several | - | dcuA [b4138] or dcuB [b4123] or dcuC [b0621] | -
CSNt2pp: Cytosine transport in via proton symport (periplasm) | H+ [periplasm] + Cytosine [periplasm] -> H+ [cytosol] + Cytosine [cytosol] | several | - | codB [b0336] | -
CYNTt2pp: Cyanate transport via proton symport (periplasm) | H+ [periplasm] + Cyanate [periplasm] -> H+ [cytosol] + Cyanate [cytosol] | several | - | cynX [b0341] | -
CYTDt2pp_copy1: Cytidine transport in via proton symport (periplasm) | H+ [periplasm] + Cytidine [periplasm] -> H+ [cytosol] + Cytidine [cytosol] | several | - | nupC [b2393] or nupG [b2964] | -
CYTDt2pp_copy2: Cytidine transport in via proton symport (periplasm) | H+ [periplasm] + Cytidine [periplasm] <-> H+ [cytosol] + Cytidine [cytosol] | several | - | xapB [b2406] | -
DADNt2pp: Deoxyadenosine transport in via proton symport (periplasm) | H+ [periplasm] + Deoxyadenosine [periplasm] -> H+ [cytosol] + Deoxyadenosine [cytosol] | several | - | nupC [b2393] or nupG [b2964] | -
DCYTt2pp: Deoxycytidine transport in via proton symport (periplasm) | Deoxycytidine [periplasm] + H+ [periplasm] -> H+ [cytosol] + Deoxycytidine [cytosol] | several | - | nupC [b2393] or nupG [b2964] | -
DDGLCNt2rpp: 2-dehydro-3-deoxy-D-gluconate transport via proton symport, reversible (periplasm) | H+ [periplasm] + 2-Dehydro-3-deoxy-D-gluconate [periplasm] <-> H+ [cytosol] + 2-Dehydro-3-deoxy-D-gluconate [cytosol] | several | - | kdgT [b3909] | -
CBIuabcpp: Cobinamide transport via ABC system (uptake, periplasm) | Cobinamide [periplasm] + ATP [cytosol] + H2O [cytosol] -> H+ [cytosol] + ADP [cytosol] + Phosphate [cytosol] + Cobinamide [cytosol] | several | 3.6.3.33 | btuC [b1711] and btuF [b0158] and btuD [b1709] | -
BUTt2rpp: Butyrate transport via proton symport, reversible (periplasm) | H+ [periplasm] + Butyrate (n-C4:0) [periplasm] <-> H+ [cytosol] + Butyrate (n-C4:0) [cytosol] | several | - | atoE [b2223] | -
BUTSO3abcpp: Butanesulfonate transport via ABC system (periplasm) | ATP [cytosol] + Butanesulfonate [periplasm] + H2O [cytosol] -> H+ [cytosol] + ADP [cytosol] + Phosphate [cytosol] + Butanesulfonate [cytosol] | several | - | (ssuC [b0934] and ssuB [b0933] and ssuA [b0936]) or (tauB [b0366] and tauA [b0365] and tauC [b0367]) | -
ETHSO3abcpp: Ethanesulfonate transport via ABC system (periplasm) | ATP [cytosol] + H2O [cytosol] + Ethanesulfonate [periplasm] -> H+ [cytosol] + ADP [cytosol] + Phosphate [cytosol] + Ethanesulfonate [cytosol] | several | - | ssuC [b0934] and ssuB [b0933] and ssuA [b0936] | -
FEENTERtpp: Enterochelin transport (secretion) | H+ [periplasm] + Enterochelin [cytosol] -> H+ [cytosol] + Enterochelin [periplasm] | several | - | entS [b0591] | -
PTRCt2pp: Putrescine transport in via proton symport | Putrescine [periplasm] + H+ [periplasm] -> H+ [cytosol] + Putrescine [cytosol] | several | - | potE [b0692] or puuP [b1296] or plaP [b2014] | -
PTRCORNt7pp: Putrescine/ornithine antiporter (periplasm) | Putrescine [periplasm] + Ornithine [cytosol] <-> Ornithine [periplasm] + Putrescine [cytosol] | several | - | potE [b0692] | -
ORNabcpp: Ornithine transport via ABC system (periplasm) | ATP [cytosol] + Ornithine [periplasm] + H2O [cytosol] -> H+ [cytosol] + ADP [cytosol] + Phosphate [cytosol] + Ornithine [cytosol] | several | 3.6.3.21 | hisM [b2307] and hisQ [b2308] and hisP [b2306] and argT [b2310] | -
ARGORNt7pp: Arginine/ornithine antiporter (periplasm) | Ornithine [cytosol] + L-Arginine [periplasm] <-> L-Arginine [cytosol] + Ornithine [periplasm] | several | - | ydgI [b1605] | -
ARGAGMt7pp: Arginine/agmatine antiport (periplasm) | Agmatine [cytosol] + L-Arginine [periplasm] <-> L-Arginine [cytosol] + Agmatine [periplasm] | several | - | adiC [b4115] | -
ARGt3pp: L-arginine transport out via proton antiport (cytoplasm to periplasm) | L-Arginine [cytosol] + H+ [periplasm] -> H+ [cytosol] + L-Arginine [periplasm] | several | - | argO [b2923] | -
ARGabcpp: L-arginine transport via ABC system (periplasm) | ATP [cytosol] + H2O [cytosol] + L-Arginine [periplasm] -> H+ [cytosol] + L-Arginine [cytosol] + ADP [cytosol] + Phosphate [cytosol] | several | 3.6.3.21 | (hisQ [b2308] and hisP [b2306] and argT [b2310] and hisM [b2307]) or (artP [b0864] and artJ [b0860] and artI [b0863] and artQ [b0862] and artM [b0861]) | -
SULFACabcpp: Sulfoacetate transport via ABC system (periplasm) | ATP [cytosol] + H2O [cytosol] + Sulfoacetate [periplasm] -> H+ [cytosol] + Sulfoacetate [cytosol] + ADP [cytosol] + Phosphate [cytosol] | several | - | ssuC [b0934] and ssuB [b0933] and ssuA [b0936] | -
PHEMEabcpp: Protoheme transport via ABC system (periplasm) | ATP [cytosol] + H2O [cytosol] + Protoheme [cytosol] -> H+ [cytosol] + Protoheme [periplasm] + ADP [cytosol] + Phosphate [cytosol] | several | 3.6.3.41 | ccmD [b2198] and ccmC [b2199] and ccmE [b2197] and ccmB [b2200] and ccmA [b2201] | -
METSOX1abcpp: L-methionine S-oxide transport via ABC system (periplasm) | ATP [cytosol] + L-Methionine Sulfoxide [periplasm] + H2O [cytosol] -> H+ [cytosol] + ADP [cytosol] + Phosphate [cytosol] + L-Methionine Sulfoxide [cytosol] | several | - | - | -
CTBTt2rpp: Cronobetaine outward transport (H+ antiport) | Crotonobetaine [periplasm] + H+ [periplasm] <-> H+ [cytosol] + Crotonobetaine [cytosol] | several | - | proP [b4111] | -
PACALDt2rpp: Phenylacetaldehyde reversible transport via proton symport (periplasm) | H+ [periplasm] + Phenylacetaldehyde [periplasm] <-> H+ [cytosol] + Phenylacetaldehyde [cytosol] | several | - | - | -
LIPOt2pp: Lipoate transport via proton symport (periplasm) | H+ [periplasm] + Lipoate [periplasm] -> H+ [cytosol] + Lipoate [cytosol] | several | - | - | -
INOSTt4pp: Na+/myo-inositol symporter (periplasm) | Sodium [periplasm] + Myo-Inositol [periplasm] -> Myo-Inositol [cytosol] + Sodium [cytosol] | several | - | yidK [b3679] | -
METSOX2abcpp: L-methionine R-oxide transport via ABC system (periplasm) | ATP [cytosol] + L-methionine-R-sulfoxide [periplasm] + H2O [cytosol] -> H+ [cytosol] + ADP [cytosol] + Phosphate [cytosol] + L-methionine-R-sulfoxide [cytosol] | several | - | - | -
FALDtpp: Formaldehyde transport via diffusion (periplasm) | Formaldehyde [periplasm] <-> Formaldehyde [cytosol] | several | - | none (spontaneous) | -
ISETACabcpp: Isethionate transport via ABC system (periplasm) | Isethionic acid [periplasm] + ATP [cytosol] + H2O [cytosol] -> H+ [cytosol] + ADP [cytosol] + Phosphate [cytosol] + Isethionic acid [cytosol] | several | - | (tauA [b0365] and tauB [b0366] and tauC [b0367]) or (ssuB [b0933] and ssuC [b0934] and ssuA [b0936]) | -
MSO3abcpp: Methanesulfonate transport via ABC system (periplasm) | ATP [cytosol] + H2O [cytosol] + Methanesulfonate [periplasm] -> H+ [cytosol] + ADP [cytosol] + Phosphate [cytosol] + Methanesulfonate [cytosol] | several | - | ssuB [b0933] and ssuA [b0936] and ssuC [b0934] | -
SKMt2pp: Shikimate transport in via proton symport (periplasm) | H+ [periplasm] + Shikimate [periplasm] -> H+ [cytosol] + Shikimate [cytosol] | several | - | shiA [b1981] | -
CPGNabcpp: Coprogen transport via ABC system (periplasm) | ATP [cytosol] + H2O [cytosol] + Coprogen [periplasm] -> H+ [cytosol] + ADP [cytosol] + Phosphate [cytosol] + Coprogen [cytosol] | several | - | fhuC [b0151] and fhuB [b0153] and fhuD [b0152] | -
IDONt2rpp: L-idonate transport via proton symport, reversible (periplasm) | H+ [periplasm] + L-Idonate [periplasm] <-> H+ [cytosol] + L-Idonate [cytosol] | several | 3.6.3 | idnT [b4265] | -
LYXt2pp: L-Lyxose transport via proton symport (periplasm) | H+ [periplasm] + L-Lyxose [periplasm] -> H+ [cytosol] + L-Lyxose [cytosol] | several | - | rhaT [b3907] | -
L_LACt2rpp: L-lactate reversible transport via proton symport (periplasm) | H+ [periplasm] + L-Lactate [periplasm] <-> H+ [cytosol] + L-Lactate [cytosol] | several | - | lldP [b3603] or glcA [b2975] | -
MALTabcpp: Maltose transport via ABC system (periplasm) | Maltose [periplasm] + ATP [cytosol] + H2O [cytosol] -> H+ [cytosol] + Maltose [cytosol] + ADP [cytosol] + Phosphate [cytosol] | several | 3.6.3.19 | malF [b4033] and malK [b4035] and malG [b4032] and malE [b4034] | -
MALTHXabcpp: Maltohexaose transport via ABC system (periplasm) | ATP [cytosol] + H2O [cytosol] + Maltohexaose [periplasm] -> H+ [cytosol] + ADP [cytosol] + Phosphate [cytosol] + Maltohexaose [cytosol] | several | - | malE [b4034] and malG [b4032] and malF [b4033] and malK [b4035] | -
MALTPTabcpp: Maltopentaose transport via ABC system (periplasm) | ATP [cytosol] + H2O [cytosol] + Maltopentaose [periplasm] -> H+ [cytosol] + ADP [cytosol] + Phosphate [cytosol] + Maltopentaose [cytosol] | several | - | malK [b4035] and malG [b4032] and malF [b4033] and malE [b4034] | -
MALTTRabcpp: Maltotriose transport via ABC system (periplasm) | ATP [cytosol] + Maltotriose [periplasm] + H2O [cytosol] -> H+ [cytosol] + ADP [cytosol] + Phosphate [cytosol] + Maltotriose [cytosol] | several | 3.6.3 | malE [b4034] and malK [b4035] and malF [b4033] and malG [b4032] | -
MALTTTRabcpp: Maltotetraose transport via ABC system (periplasm) | Maltotetraose [periplasm] + ATP [cytosol] + H2O [cytosol] -> H+ [cytosol] + ADP [cytosol] + Phosphate [cytosol] + Maltotetraose [cytosol] | several | 3.6.3 | malF [b4033] and malG [b4032] and malE [b4034] and malK [b4035] | -
MAN6Pt6_2pp: Mannose-6-phosphate transport via phosphate antiport (periplasm) | D-Mannose 6-phosphate [periplasm] + 2 Phosphate [cytosol] -> D-Mannose 6-phosphate [cytosol] + 2 Phosphate [periplasm] | several | - | uhpT [b3666] | -
MANGLYCptspp: 2-O-alpha-mannosyl-D-glycerate transport via PEP:Pyr PTS (periplasm) | Phosphoenolpyruvate [cytosol] + 2(alpha-D-Mannosyl)-D-glycerate [periplasm] -> 2(alpha-D-Mannosyl-6-phosphate)-D-glycerate [cytosol] + Pyruvate [cytosol] | several | - | ptsH [b2415] and mngA [b0731] and ptsI [b2416] | -
RMNtpp: L-rhamnose transport via proton symport (periplasm) | H+ [periplasm] + L-Rhamnose [periplasm] -> H+ [cytosol] + L-Rhamnose [cytosol] | several | - | rhaT [b3907] | -
MNLptspp: Mannitol transport via PEP:Pyr PTS (periplasm) | Phosphoenolpyruvate [cytosol] + D-Mannitol [periplasm] -> D-Mannitol 1-phosphate [cytosol] + Pyruvate [cytosol] | several | - | (ptsH [b2415] and mtlA [b3599] and ptsI [b2416]) or (ptsH [b2415] and cmtB [b2934] and cmtA [b2933] and ptsI [b2416]) or (ptsH [b2415] and srlB [b2704] and srlA [b2702] and srlE [b2703] and ptsI [b2416]) | -
NMNPtpp: NMN permease (periplasm) | NMN [periplasm] -> NMN [cytosol] | several | - | pnuC [b0751] | -
PNTOt4pp: Pantothenate sodium symporter (periplasm) | (R)-Pantothenate [periplasm] + Sodium [periplasm] -> (R)-Pantothenate [cytosol] + Sodium [cytosol] | several | - | panF [b3258] | -
METDabcpp: D-methionine transport via ABC system (periplasm) | ATP [cytosol] + H2O [cytosol] + D-Methionine [periplasm] -> H+ [cytosol] + D-Methionine [cytosol] + ADP [cytosol] + Phosphate [cytosol] | several | - | metI [b0198] and metN [b0199] and metQ [b0197] | -
PROabcpp: L-proline transport via ABC system (periplasm) | ATP [cytosol] + L-Proline [periplasm] + H2O [cytosol] -> H+ [cytosol] + ADP [cytosol] + Phosphate [cytosol] + L-Proline [cytosol] | several | - | proV [b2677] and proW [b2678] and proX [b2679] | -
PROt2rpp: L-proline reversible transport via proton symport (periplasm) | H+ [periplasm] + L-Proline [periplasm] <-> H+ [cytosol] + L-Proline [cytosol] | several | - | proP [b4111] or proY [b0402] | -
PROt4pp: Na+/Proline-L symporter (periplasm) | Sodium [periplasm] + L-Proline [periplasm] -> L-Proline [cytosol] + Sodium [cytosol] | several | - | putP [b1015] | -
PTRCabcpp: Putrescine transport via ABC system (periplasm) | Putrescine [periplasm] + ATP [cytosol] + H2O [cytosol] -> H+ [cytosol] + ADP [cytosol] + Phosphate [cytosol] + Putrescine [cytosol] | several | 3.6.3.31 | (potF [b0854] and potG [b0855] and potI [b0857] and potH [b0856]) or (ydcS [b1440] and ydcU [b1442] and ydcT [b1441] and ydcV [b1443]) or (potB [b1125] and potA [b1126] and potC [b1124] and potD [b1123]) | -
ADOCBLabcpp: Adenosylcobalamin transport via ABC system (periplasm) | ATP [cytosol] + Adenosylcobalamin [periplasm] + H2O [cytosol] -> H+ [cytosol] + Adenosylcobalamin [cytosol] + ADP [cytosol] + Phosphate [cytosol] | several | - | btuD [b1709] and btuF [b0158] and btuC [b1711] | -
CRNabcpp: L-carnitine transport via ABC system (periplasm) | ATP [cytosol] + L-Carnitine [periplasm] + H2O [cytosol] -> H+ [cytosol] + ADP [cytosol] + Phosphate [cytosol] + L-Carnitine [cytosol] | several | - | proX [b2679] and proV [b2677] and proW [b2678] | -
CTBTabcpp: Crotonobetaine transport via ABC system (periplasm) | Crotonobetaine [periplasm] + ATP [cytosol] + H2O [cytosol] -> H+ [cytosol] + ADP [cytosol] + Crotonobetaine [cytosol] + Phosphate [cytosol] | several | - | proW [b2678] and proV [b2677] and proX [b2679] | -
RIBabcpp: D-ribose transport via ABC system (periplasm) | ATP [cytosol] + D-Ribose [periplasm] + H2O [cytosol] -> H+ [cytosol] + D-Ribose [cytosol] + ADP [cytosol] + Phosphate [cytosol] | several | 3.6.3.17 | (ytfT [b4230] and ytfQ [b4227] and ytfR [b4485] and yjfF [b4231]) or (rbsC [b3750] and rbsB [b3751] and rbsA [b3749] and rbsD [b3748]) or (alsB [b4088] and alsC [b4086] and alsA [b4087]) | -
MMETt2pp: S-methylmethionine permease (periplasm) | H+ [periplasm] + S-Methyl-L-methionine [periplasm] -> H+ [cytosol] + S-Methyl-L-methionine [cytosol] | several | - | mmuP [b0260] | -
GLNabcpp: L-glutamine transport via ABC system (periplasm) | ATP [cytosol] + L-Glutamine [periplasm] + H2O [cytosol] -> H+ [cytosol] + ADP [cytosol] + Phosphate [cytosol] + L-Glutamine [cytosol] | several | 3.6.3.21 | glnH [b0811] and glnQ [b0809] and glnP [b0810] | -
GLUabcpp: L-glutamate transport via ABC system (periplasm) | ATP [cytosol] + H2O [cytosol] + L-Glutamate [periplasm] -> H+ [cytosol] + ADP [cytosol] + Phosphate [cytosol] + L-Glutamate [cytosol] | several | 3.6.3.21 | gltK [b0653] and gltI [b0655] and gltJ [b0654] and gltL [b0652] | -
GLUABUTt7pp: 4-aminobutyrate/glutamate antiport (periplasm) | 4-Aminobutanoate [cytosol] + L-Glutamate [periplasm] <-> 4-Aminobutanoate [periplasm] + L-Glutamate [cytosol] | several | - | gadC [b1492] | -